model1 (rafaefarrukh/BSc_Thesis): Xenobiotic tolerance
Organism: an organism or community that the file does not name
11 reactions and 4 genes.
The model file names no subsystems; reactions are grouped by the subsystem or pathway that their identifiers have in BiGG, VMH, KEGG or MetaCyc, so a group may be only a fragment of its pathway.

1. TNT nitroreductase 4 Hydroxylamino 2 6 dinitrotoluene
   H+ + 2 NADPH + 2 4 6 Trinitrotoluene -> 4 Hydroxylamino 2 6 dinitrotoluene + H2O + 2 NADP+  (cytosol)
   Genes: MPDKNC_01224 or MPDKNC_02809

2. 2 4 6 dinitrotoluene meisenheimer dihydrideTNT derived hydroxylamines condensation
   4 Hydroxylamino 2 6 dinitrotoluene + 2 4 6 trinitrotoluene Meisenheimer dihydride complex -> N N bis 3 5 dinitrotolyl amine + H2O + Nitrite  (cytosol)
   Genes: none (spontaneous)

3. N N bis 3 5 dinitrotolyl  amine extrusion pump
   N N bis 3 5 dinitrotolyl amine [cytosol] + H+ [periplasm] -> N N bis 3 5 dinitrotolyl amine [extracellular space] + H+ [cytosol]
   Genes: MPDKNC_01790

4. TNT nitroreductase 4 Hydroxylamino 2 6 dinitrotoluene
   H+ + 2 NADH + 2 4 6 Trinitrotoluene -> 4 Hydroxylamino 2 6 dinitrotoluene + H2O + 2 NAD+  (cytosol)
   Genes: MPDKNC_01224 or MPDKNC_02390

5. TNT nitroreductase 2 Hydroxylamino 4 6 dinitrotoluene
   H+ + 2 NADPH + 2 4 6 Trinitrotoluene -> 2 Hydroxylamino 4 6 dinitrotoluene + H2O + 2 NADP+  (cytosol)
   Genes: MPDKNC_01224 or MPDKNC_02809

6. 2 4 6 dinitrotoluene meisenheimer dihydrideTNT derived hydroxylamines condensation
   2 Hydroxylamino 4 6 dinitrotoluene + 2 4 6 trinitrotoluene Meisenheimer dihydride complex -> N 2 methyl 3 5 dinitrophenyl 4 methyl 3 5 dinitroaniline + H2O + Nitrite  (cytosol)
   Genes: none (spontaneous)

7. N  2 methyl 3 5 dinitrophenyl  4 methyl 3 5 dinitroaniline extrusion pump
   N 2 methyl 3 5 dinitrophenyl 4 methyl 3 5 dinitroaniline [cytosol] + H+ [periplasm] -> N 2 methyl 3 5 dinitrophenyl 4 methyl 3 5 dinitroaniline [extracellular space] + H+ [cytosol]
   Genes: MPDKNC_01790

8. TNT nitroreductase 2 Hydroxylamino 4 6 dinitrotoluene
   H+ + 2 NADH + 2 4 6 Trinitrotoluene -> 2 Hydroxylamino 4 6 dinitrotoluene + H2O + 2 NAD+  (cytosol)
   Genes: MPDKNC_01224

9. TNT nitroreductase Meisenheimer monohydride complex forming
   H+ + NADPH + 2 2 4 6 Trinitrotoluene -> NADP+ + 2 2 4 6 Trinitrotoluene Meisenheimer monohydride complex  (cytosol)
   Genes: MPDKNC_01224

10. TNT nitroreductase Meisenheimer dihydride complex forming
   H+ + NADPH + 2 2 4 6 Trinitrotoluene Meisenheimer monohydride complex -> NADP+ + 2 2 4 6 trinitrotoluene Meisenheimer dihydride complex  (cytosol)
   Genes: MPDKNC_01224

11. 2 4 6 trinitrotoluene extrusion pump
   H+ [periplasm] + 2 4 6 Trinitrotoluene [cytosol] -> H+ [cytosol] + 2 4 6 Trinitrotoluene [extracellular space]
   Genes: MPDKNC_01790

Genes: MPDKNC_01790, MPDKNC_01224, MPDKNC_02809, MPDKNC_02390